Ubiquinone and other terpenoid-quinone biosynthesis - Salmonella enterica subsp. enterica serovar Enteritidis EC20090135
KEGG pathway sena00130
Organism: Salmonella enterica subsp. enterica serovar Enteritidis EC20090135 (Prokaryotes > Bacteria > Enterobacteria > Salmonella)
Derived from the reference map by orthology, which does not show that the pathway is active here.
Class: Metabolism > Metabolism of cofactors and vitamins

Menaquinone biosynthesis, chorismate (+ polyprenyl-PP) => menaquinol (module M00116, complete in this genome)
Step 1: Chorismate <=> Isochorismate (R01717, EC 5.4.4.2). Catalysed by isochorismate synthase: AU38_02885; menaquinone-specific isochorismate synthase: AU38_11585.
Step 2: Isochorismate => 2-Succinyl-5-enolpyruvyl-6-hydroxy-3-cyclohexene-1-carboxylate. Isochorismate + 2-Oxoglutarate <=> 2-Succinyl-5-enolpyruvyl-6-hydroxy-3-cyclohexene-1-carboxylate + CO2 (R08165, EC 2.2.1.9). Catalysed by 2-succinyl-5-enolpyruvyl-6-hydroxy-3-cyclohexene-1-carboxylate synthase: AU38_11580.
Step 3: 2-Succinyl-5-enolpyruvyl-6-hydroxy-3-cyclohexene-1-carboxylate => (1R,6R)-6-Hydroxy-2-succinylcyclohexa-2,4-diene-1-carboxylate. 2-Succinyl-5-enolpyruvyl-6-hydroxy-3-cyclohexene-1-carboxylate <=> (1R,6R)-6-Hydroxy-2-succinylcyclohexa-2,4-diene-1-carboxylate + Pyruvate (R08166, EC 4.2.99.20). Catalysed by 2-succinyl-6-hydroxy-2,4-cyclohexadiene-1-carboxylate synthase: AU38_11575.
Step 4: (1R,6R)-6-Hydroxy-2-succinylcyclohexa-2,4-diene-1-carboxylate => 2-Succinylbenzoate. 2-Succinylbenzoate + H2O <=> (1R,6R)-6-Hydroxy-2-succinylcyclohexa-2,4-diene-1-carboxylate (R04031, EC 4.2.1.113). Catalysed by o-succinylbenzoate synthase: AU38_11565.
Step 5: 2-Succinylbenzoate => 2-Succinylbenzoyl-CoA. ATP + 2-Succinylbenzoate + CoA <=> AMP + Diphosphate + 2-Succinylbenzoyl-CoA (R04030, EC 6.2.1.26). Catalysed by o-succinylbenzoate---CoA ligase: AU38_11560.
Step 6: 2-Succinylbenzoyl-CoA <=> 1,4-Dihydroxy-2-naphthoyl-CoA. 2-Succinylbenzoyl-CoA <=> 1,4-Dihydroxy-2-naphthoyl-CoA + H2O (R07263, EC 4.1.3.36). Catalysed by naphthoate synthase: AU38_11570.
Step 7: 1,4-Dihydroxy-2-naphthoyl-CoA => 1,4-Dihydroxy-2-naphthoate. 1,4-Dihydroxy-2-naphthoyl-CoA + H2O <=> 1,4-Dihydroxy-2-naphthoate + CoA (R07262, EC 3.1.2.28). Catalysed by 1,4-dihydroxy-2-naphthoyl-CoA hydrolase: AU38_08695.
Step 8: 1,4-Dihydroxy-2-naphthoate + all-trans-Polyprenyl diphosphate => Demethylmenaquinol. all-trans-Polyprenyl diphosphate + 1,4-Dihydroxy-2-naphthoate <=> Demethylmenaquinol + Diphosphate + CO2 (R10757, EC 2.5.1.74). Catalysed by 1,4-dihydroxy-2-naphthoate polyprenyltransferase: AU38_20055.
Step 9: Demethylmenaquinol => Menaquinol. Demethylmenaquinol + S-Adenosyl-L-methionine <=> Menaquinol + S-Adenosyl-L-homocysteine (R09736, EC 2.1.1.163). Catalysed by demethylmenaquinone methyltransferase / 2-methoxy-6-polyprenyl-1,4-benzoquinol methylase: ubiE (AU38_19465).

Ubiquinone biosynthesis, prokaryotes, chorismate (+ polyprenyl-PP) => ubiquinol (module M00117, complete in this genome)
Step 1: Chorismate <=> 4-Hydroxybenzoate. 4-Hydroxybenzoate + Pyruvate <=> Chorismate (R01302, EC 4.1.3.40). Catalysed by chorismate lyase: ubiC (AU38_20695).
Step 2: 4-Hydroxybenzoate + all-trans-Polyprenyl diphosphate => 4-Hydroxy-3-polyprenylbenzoate. all-trans-Polyprenyl diphosphate + 4-Hydroxybenzoate <=> 4-Hydroxy-3-polyprenylbenzoate + Diphosphate (R05000, EC 2.5.1.39). Catalysed by 4-hydroxybenzoate polyprenyltransferase: ubiA (AU38_20700).
Step 3: 4-Hydroxy-3-polyprenylbenzoate => 2-Polyprenylphenol. 2-Polyprenylphenol + CO2 <=> 4-Hydroxy-3-polyprenylbenzoate (R04985, EC 4.1.1.98). Catalysed by 4-hydroxy-3-polyprenylbenzoate decarboxylase: AU38_19505; flavin prenyltransferase: AU38_11825, AU38_14020.
Step 4: 2-Polyprenylphenol => 2-Polyprenyl-6-hydroxyphenol. 2-Polyprenylphenol + NADPH + H+ + Oxygen <=> 2-Polyprenyl-6-hydroxyphenol + NADP+ + H2O (R08768, EC 1.14.13.240). Catalysed by 2-polyprenylphenol 6-hydroxylase: AU38_14735.
Step 5: 2-Polyprenyl-6-hydroxyphenol => 2-Polyprenyl-6-methoxyphenol. 2-Polyprenyl-6-hydroxyphenol + S-Adenosyl-L-methionine <=> 2-Polyprenyl-6-methoxyphenol + S-Adenosyl-L-homocysteine (R08769, EC 2.1.1.222). Catalysed by 2-polyprenyl-6-hydroxyphenyl methylase / 3-demethylubiquinone-9 3-methyltransferase: AU38_11415.
Step 6: 2-Polyprenyl-6-methoxyphenol => 2-Methoxy-6-all-trans-polyprenyl-1,4-benzoquinol. 2-Polyprenyl-6-methoxyphenol + Oxygen <=> 2-Methoxy-6-all-trans-polyprenyl-1,4-benzoquinol + H2O (R12658, EC 1.14.13.-). Catalysed by 2-octaprenyl-6-methoxyphenol hydroxylase: AU38_14740.
Step 7: 2-Methoxy-6-all-trans-polyprenyl-1,4-benzoquinol => 5-Methoxy-2-methyl-3-(all-trans-polyprenyl)benzene-1,4-diol. S-Adenosyl-L-methionine + 2-Methoxy-6-all-trans-polyprenyl-1,4-benzoquinol <=> S-Adenosyl-L-homocysteine + 5-Methoxy-2-methyl-3-(all-trans-polyprenyl)benzene-1,4-diol (R09737, EC 2.1.1.201). Catalysed by demethylmenaquinone methyltransferase / 2-methoxy-6-polyprenyl-1,4-benzoquinol methylase: ubiE.
Step 8: 5-Methoxy-2-methyl-3-(all-trans-polyprenyl)benzene-1,4-diol => 3-Demethylubiquinol. 5-Methoxy-2-methyl-3-(all-trans-polyprenyl)benzene-1,4-diol + Reduced acceptor + Oxygen <=> 3-Demethylubiquinol + Acceptor + H2O (R12067, EC 1.14.99.60). Catalysed by 3-demethoxyubiquinol 3-hydroxylase: ubiF (AU38_03275).
Step 9: 3-Demethylubiquinol => Ubiquinol. S-Adenosyl-L-methionine + 3-Demethylubiquinol <=> S-Adenosyl-L-homocysteine + Ubiquinol (R12657, EC 2.1.1.64). Catalysed by 2-polyprenyl-6-hydroxyphenyl methylase / 3-demethylubiquinone-9 3-methyltransferase: AU38_11415.

Ubiquinone biosynthesis, O2-independent, prokaryotes, chorismate (+ polyprenyl-PP) => ubiquinol (module M00989, complete in this genome)
Step 1: Chorismate <=> 4-Hydroxybenzoate. Reaction R01302 (ubiC), as in step 1 of module M00117.
Step 2: 4-Hydroxybenzoate + all-trans-Polyprenyl diphosphate => 4-Hydroxy-3-polyprenylbenzoate. Reaction R05000 (ubiA), as in step 2 of module M00117.
Step 3: 4-Hydroxy-3-polyprenylbenzoate => 2-Polyprenylphenol. Reaction R04985 (AU38_19505, AU38_11825, AU38_14020), as in step 3 of module M00117.
Step 4: 2-Polyprenylphenol => 2-Polyprenyl-6-hydroxyphenol. 2-Polyprenylphenol + Prephenate + Acceptor <=> 2-Polyprenyl-6-hydroxyphenol + Phenylpyruvate + CO2 + Reduced acceptor (R13439, EC 1.97.1.15). Catalysed by 2-(all-trans-polyprenyl)phenol 6-hydroxylase (prephenate) UbiU: AU38_15830; 2-(all-trans-polyprenyl)phenol 6-hydroxylase (prephenate) UbiV: AU38_15835.
Step 5: 2-Polyprenyl-6-hydroxyphenol => 2-Polyprenyl-6-methoxyphenol. Reaction R08769 (AU38_11415), as in step 5 of module M00117.
Step 6: 2-Polyprenyl-6-methoxyphenol => 2-Methoxy-6-all-trans-polyprenyl-1,4-benzoquinol. 2-Polyprenyl-6-methoxyphenol + Prephenate + Acceptor <=> 2-Methoxy-6-all-trans-polyprenyl-1,4-benzoquinol + Phenylpyruvate + CO2 + Reduced acceptor (R13440, EC 1.97.1.15). Catalysed by 2-(all-trans-polyprenyl)phenol 6-hydroxylase (prephenate) UbiU: AU38_15830; 2-(all-trans-polyprenyl)phenol 6-hydroxylase (prephenate) UbiV: AU38_15835.
Step 7: 2-Methoxy-6-all-trans-polyprenyl-1,4-benzoquinol => 5-Methoxy-2-methyl-3-(all-trans-polyprenyl)benzene-1,4-diol. Reaction R09737 (ubiE), as in step 7 of module M00117.
Step 8: 5-Methoxy-2-methyl-3-(all-trans-polyprenyl)benzene-1,4-diol => 3-Demethylubiquinol. 5-Methoxy-2-methyl-3-(all-trans-polyprenyl)benzene-1,4-diol + Prephenate + Acceptor <=> 3-Demethylubiquinol + Phenylpyruvate + CO2 + Reduced acceptor (R13441, EC 1.97.1.15). Catalysed by 2-(all-trans-polyprenyl)phenol 6-hydroxylase (prephenate) UbiU: AU38_15830; 2-(all-trans-polyprenyl)phenol 6-hydroxylase (prephenate) UbiV: AU38_15835.
Step 9: 3-Demethylubiquinol => Ubiquinol. Reaction R12657 (AU38_11415), as in step 9 of module M00117.

Further reactions
- Phylloquinone => Phylloquinol. Phylloquinone + NADH + H+ <=> Phylloquinol + NAD+ (R03816, EC 1.6.5.2). Catalysed by NAD(P)H dehydrogenase (quinone): AU38_05065; NAD(P)H dehydrogenase (quinone): AU38_21535.
- Links 2-Polyprenyl-3-methyl-6-methoxy-1,4-benzoquinone and 2-Polyprenyl-3-methyl-5-hydroxy-6-methoxy-1,4-benzoquinone. 2-Polyprenyl-3-methyl-6-methoxy-1,4-benzoquinone + Reduced acceptor + Oxygen <=> 2-Polyprenyl-3-methyl-5-hydroxy-6-methoxy-1,4-benzoquinone + Acceptor + H2O (R08775, EC 1.14.13.-). Catalysed by 3-demethoxyubiquinol 3-hydroxylase: ubiF.
- Menaquinone => Menaquinol. Menaquinone + H+ + NADH <=> Menaquinol + NAD+ (R02964, EC 1.6.5.2). Catalysed by NAD(P)H dehydrogenase (quinone): AU38_05065; NAD(P)H dehydrogenase (quinone): AU38_21535.
- 2-Polyprenyl-6-methoxyphenol + Oxygen <=> 2-Polyprenyl-6-methoxy-1,4-benzoquinone + H2O (R08773, EC 1.14.13.-). Catalysed by 2-octaprenyl-6-methoxyphenol hydroxylase: AU38_14740.
- 2-Polyprenyl-6-methoxy-1,4-benzoquinone + S-Adenosyl-L-methionine <=> 2-Polyprenyl-3-methyl-6-methoxy-1,4-benzoquinone + S-Adenosyl-L-homocysteine (R08774). Catalysed by demethylmenaquinone methyltransferase / 2-methoxy-6-polyprenyl-1,4-benzoquinol methylase: ubiE.

Other genes on the map
- AU38_15825: hypothetical protein [K24843]

Modules complete in this genome
- Menaquinone biosynthesis, chorismate (+ polyprenyl-PP) => menaquinol (M00116)
- Ubiquinone biosynthesis, prokaryotes, chorismate (+ polyprenyl-PP) => ubiquinol (M00117)
- Ubiquinone biosynthesis, O2-independent, prokaryotes, chorismate (+ polyprenyl-PP) => ubiquinol (M00989)
